Pseudomonas putida KT2440 (brsynth/rptools): metacyc:3-methylbutanol biosynthesis (engineered)
Organism: Pseudomonas putida KT2440
5 reactions and 4 genes.

1. R632A298A, EC 1.1.1.85
   H(+) + NADH + (2S)-2-isopropyl-3-oxosuccinate ⇌ NAD(+) + (2R,3S)-3-isopropylmalate  (cytoplasm)
   Genes: LEU3_PSEPK

2. RCB2E3D7A, EC 4.2.1.33
   2-isopropylmaleate + H2O ⇌ (2R,3S)-3-isopropylmalate  (cytoplasm)
   Genes: LEUC_PSEPK and LEUD_PSEPK

3. R8F26F3B4, EC 1.1.1.85
   H(+) + (2S)-2-isopropyl-3-oxosuccinate → CO2 + 4-methyl-2-oxopentanoate  (cytoplasm)

4. RA6731F75, EC 2.3.3.13
   H2O + acetyl-CoA + 3-methyl-2-oxobutanoate → H(+) + CoA + (2S)-2-isopropylmalate  (cytoplasm)
   Genes: LEU1_PSEPK

5. RE4B00DB4, EC 4.2.1.33
   2-isopropylmaleate + H2O ⇌ (2S)-2-isopropylmalate  (cytoplasm)
   Genes: LEUC_PSEPK and LEUD_PSEPK